Purine synthesis in Enterococcus faecalis T14
Subsystem of AGORA2 Enterococcus faecalis T14, a genome-scale metabolic model of Enterococcus faecalis T14, version 2.01. It holds 11 reactions and 13 genes.

1. adenylsuccinate lyase (ADSL1r), EC 4.3.2.2
   N6-(1,2-Dicarboxyethyl)-AMP <=> AMP + Fumarate  (cytosol)
   Genes: UCQ_RS14065

2. adenylosuccinate lyase (ADSL2r), EC 4.3.2.2
   (S)-2-[5-Amino-1-(5-phospho-D-ribosyl)imidazole-4-carboxamido]succinate <=> 5-Amino-1-(5-Phospho-D-ribosyl)imidazole-4-carboxamide + Fumarate  (cytosol)
   Genes: UCQ_RS14065

3. Phosphoribosylaminoimidazolecarboxamide Formyltransferase (AICART), EC 2.1.2.3
   10-Formyltetrahydrofolate + 5-Amino-1-(5-Phospho-D-ribosyl)imidazole-4-carboxamide <=> 5-Formamido-1-(5-phospho-D-ribosyl)imidazole-4-carboxamide + 5,6,7,8-Tetrahydrofolate  (cytosol)
   Genes: 1158626.3.1672_12.peg

4. IMP Cyclohydrolase (IMPC), EC 2.1.2.3, 3.5.4.10
   H2O + IMP <=> 5-Formamido-1-(5-phospho-D-ribosyl)imidazole-4-carboxamide  (cytosol)
   Genes: 1158626.3.1672_12.peg

5. Glutamine Phosphoribosyldiphosphate Amidotransferase (GLUPRT), EC 2.4.2.14
   L-glutamine + H2O + 5-Phospho-alpha-D-ribose 1-diphosphate => L-glutamate + Diphosphate + 5-Phospho-beta-D-ribosylamine  (cytosol)
   Genes: 1158626.3.1675.peg

6. phosphoribosylglycinamide synthetase (PRAGS), EC 6.3.4.13
   ATP + Glycine + 5-Phospho-beta-D-ribosylamine => ADP + N1-(5-Phospho-D-ribosyl)glycinamide + H+ + phosphate  (cytosol)
   Genes: 1158626.3.1671.peg

7. phosphoribosylglycinamide formyltransferase, irreversible (GARFTi), EC 2.1.2.2
   10-Formyltetrahydrofolate + N1-(5-Phospho-D-ribosyl)glycinamide => N2-Formyl-N1-(5-phospho-D-ribosyl)glycinamide + H+ + 5,6,7,8-Tetrahydrofolate  (cytosol)
   Genes: 1158626.3.1673_3.peg

8. Phosphoribosylformylglycinamidine Synthase (PRFGS), EC 6.3.5.3
   ATP + N2-Formyl-N1-(5-phospho-D-ribosyl)glycinamide + L-glutamine + H2O => ADP + 2-(Formamido)-N1-(5-phospho-D-ribosyl)acetamidine + L-glutamate + H+ + phosphate  (cytosol)
   Genes: 1158626.3.1676_5.peg or 1158626.3.1677_6.peg or 1158626.3.1678_7.peg

9. phosphoribosylaminoimidazole synthase (PRAIS), EC 6.3.3.1
   ATP + 2-(Formamido)-N1-(5-phospho-D-ribosyl)acetamidine => ADP + 5-amino-1-(5-phospho-D-ribosyl)imidazole + 2 H+ + phosphate  (cytosol)
   Genes: 1158626.3.1674_8.peg

10. Phosphoribosylaminoimidazole carboxylase (AIRC4), EC 4.1.1.21
   5-amino-1-(5-phospho-D-ribosyl)imidazole + ATP + Bicarbonate => 5-amino-1-(5-phospho-D-ribosyl)imidazole-4-carboxylate + ADP + H+ + phosphate  (cytosol)
   Genes: 1158626.3.1680_9.peg or 1158626.3.1681_22.peg or 1158626.3.2055_15.peg

11. phosphoribosylaminoimidazolesuccinocarboxamide synthase (PRASCSi), EC 6.3.2.6
   5-amino-1-(5-phospho-D-ribosyl)imidazole-4-carboxylate + L-aspartate + ATP => (S)-2-[5-Amino-1-(5-phospho-D-ribosyl)imidazole-4-carboxamido]succinate + ADP + H+ + phosphate  (cytosol)
   Genes: 1158626.3.1679_10.peg